Organism: Homo sapiens
Category: Metabolite Pathway / Metabolic

## Reactions and transport
1. NADH + Dihydroxyacetone phosphate + Hydrogen Ion => NAD + Glycerol 3-phosphate; catalyst: Glycerol-3-phosphate dehydrogenase [NAD(+)], cytoplasmic (GPD1)
2. Heneicosanoyl-CoA + Glycerol 3-phosphate => Coenzyme A + LPA(21:0/0:0); catalyst: Glycerol-3-phosphate acyltransferase 1, mitochondrial (GPAM)
3. Isohexadecanoyl-CoA + LPA(21:0/0:0) => Coenzyme A + PA(21:0/i-16:0); catalyst: 1-acyl-sn-glycerol-3-phosphate acyltransferase alpha (AGPAT1)
4. Water + PA(21:0/i-16:0) => DG(21:0/i-16:0/0:0) + Phosphate; catalyst: Phosphatidate phosphatase LPIN1 (LPIN1)
5. DG(21:0/i-16:0/0:0) + Tridecanoyl-CoA => Coenzyme A + TG(21:0/i-16:0/13:0); catalyst: Diacylglycerol O-acyltransferase 1 (DGAT1)

## Linked pathways
Glycolysis via Dihydroxyacetone phosphate

## Proteins
Glycerol-3-phosphate acyltransferase 1, mitochondrial (GPAM, Q9HCL2); Glycerol-3-phosphate dehydrogenase [NAD(+)], cytoplasmic (GPD1, P21695); 1-acyl-sn-glycerol-3-phosphate acyltransferase alpha (AGPAT1, Q99943); Diacylglycerol O-acyltransferase 1 (DGAT1, O75907); Phosphatidate phosphatase LPIN1 (LPIN1, Q14693)

## Metabolites
Coenzyme A; DG(21:0/i-16:0/0:0); Dihydroxyacetone phosphate; Glycerol 3-phosphate; Heneicosanoyl-CoA; Hydrogen Ion; Isohexadecanoyl-CoA; LPA(21:0/0:0); NAD; NADH; PA(21:0/i-16:0); Phosphate; TG(21:0/i-16:0/13:0); Tridecanoyl-CoA; Water

## Summary
A triglyceride (TG, triacylglycerol, TAG, or triacylglyceride) is an ester derived from glycerol and three fatty acids. Triglycerides are the main constituents of body fat in humans and other animals, as well as vegetable fat. They are also present in the blood to enable the bidirectional transference of adipose fat and blood glucose from the liver, and are a major component of human skin oils. (Wikipedia) De novo biosynthesis of triglycerides is also known as the phosphatidic acid pathway, and it is mainly associated with the liver and adipose tissue. All membrane-localized enzymes are coloured dark green in the image. First, dihydroxyacetone phosphate (or glycerone phosphate) from glycolysis is used by the cytosolic enzyme glycerol-3-phosphate dehydrogenase [NAD(+)] to synthesize sn-glycerol 3-phosphate. Second, the mitochondrial outer membrane enzyme glycerol-3-phosphate acyltransferase esterifies an acyl-group to the sn-1 position of sn-glycerol 3-phosphate to form 1-acyl-sn-glycerol 3-phosphate (lysophosphatidic acid or LPA). The next three steps are localized to the endoplasmic reticulum membrane. The enzyme 1-acyl-sn-glycerol-3-phosphate acyltransferase converts LPA into phosphatidic acid (1,2-diacyl-sn-glycerol 3-phosphate) by esterifying an acyl-group to the sn-2 position of the glycerol backbone. Next, magnesium-dependent phosphatidate phosphatase catalyzes the conversion of phosphatidic acid into diacylglycerol. Last, the enzyme diacylglycerol O-acyltransferase synthesizes triacylglycerol from diacylglycerol and a fatty acyl-CoA.

## References
PMID 18238778, PMID 21873652, PMID 16214399, PMID 8944226, PMID 24549054, PMID 7772607, PMID 14702039, PMID 17974005

Pathway: De Novo Triacylglycerol Biosynthesis TG(21:0/i-16:0/13:0) (SMP0035781, PW036683)